# Metabolic pathways - Spiroplasma apis (part 1 of 2)
KEGG pathway sapi01100
Organism: Spiroplasma apis (Prokaryotes > Bacteria > Mycoplasmatota > Spiroplasma)
Derived from the reference map by orthology, which does not show that the pathway is active here.
Class: Pathway map

Glycolysis (Embden-Meyerhof pathway), glucose => pyruvate (module M00001, complete in this genome):
1. alpha-D-Glucose <=> alpha-D-Glucose 6-phosphate. ATP + alpha-D-Glucose <=> ADP + alpha-D-Glucose 6-phosphate (R01786, EC 2.7.1.2). Catalysed by glucokinase: SAPIS_v1c01680, glk1 (SAPIS_v1c05680), glk2 (SAPIS_v1c07910).
2. alpha-D-Glucose 6-phosphate <=> D-Fructose 6-phosphate (R13199, EC 5.3.1.9). Catalysed by glucose-6-phosphate isomerase: pgi (SAPIS_v1c07640).
3. D-Fructose 6-phosphate <=> D-Fructose 1,6-bisphosphate. ATP + D-Fructose 6-phosphate <=> ADP + D-Fructose 1,6-bisphosphate (R00756, EC 2.7.1.11). Catalysed by 6-phosphofructokinase 1: pfkA (SAPIS_v1c01810).
4. D-Fructose 1,6-bisphosphate <=> Glycerone phosphate + D-Glyceraldehyde 3-phosphate (R01068, EC 4.1.2.13). Catalysed by fructose-bisphosphate aldolase, class II: fbaA (SAPIS_v1c09660).
5. Glycerone phosphate <=> D-Glyceraldehyde 3-phosphate. D-Glyceraldehyde 3-phosphate <=> Glycerone phosphate (R01015, EC 5.3.1.1). Catalysed by triosephosphate isomerase (TIM): tpiA (SAPIS_v1c01450).
6. D-Glyceraldehyde 3-phosphate <=> 3-Phospho-D-glyceroyl phosphate. D-Glyceraldehyde 3-phosphate + Orthophosphate + NAD+ <=> 3-Phospho-D-glyceroyl phosphate + NADH + H+ (R01061, EC 1.2.1.12). Catalysed by glyceraldehyde 3-phosphate dehydrogenase (phosphorylating): gap (SAPIS_v1c08520).
7. 3-Phospho-D-glyceroyl phosphate <=> 3-Phospho-D-glycerate. ATP + 3-Phospho-D-glycerate <=> ADP + 3-Phospho-D-glyceroyl phosphate (R01512, EC 2.7.2.3). Catalysed by phosphoglycerate kinase: pgk (SAPIS_v1c08500).
8. 3-Phospho-D-glycerate <=> 2-Phospho-D-glycerate. 2-Phospho-D-glycerate <=> 3-Phospho-D-glycerate (R01518, EC 5.4.2.12). Catalysed by 2,3-bisphosphoglycerate-independent phosphoglycerate mutase: pgm (SAPIS_v1c01470).
9. 2-Phospho-D-glycerate <=> Phosphoenolpyruvate. 2-Phospho-D-glycerate <=> Phosphoenolpyruvate + H2O (R00658, EC 4.2.1.11). Catalysed by enolase 1/2/3: eno (SAPIS_v1c01770).
10. Phosphoenolpyruvate <=> Pyruvate. ATP + Pyruvate <=> ADP + Phosphoenolpyruvate (R00200, EC 2.7.1.40). Catalysed by pyruvate kinase: pyk1 (SAPIS_v1c01820), pyk2 (SAPIS_v1c01910).

Coenzyme A biosynthesis, pantothenate => CoA (module M00120, complete in this genome):
1. Pantothenate <=> D-4'-Phosphopantothenate. ATP + Pantothenate <=> ADP + D-4'-Phosphopantothenate (R03018, EC 2.7.1.33). Catalysed by type III pantothenate kinase: SAPIS_v1c08890.
2. D-4'-Phosphopantothenate <=> (R)-4'-Phosphopantothenoyl-L-cysteine. CTP + D-4'-Phosphopantothenate + L-Cysteine <=> CMP + Diphosphate + (R)-4'-Phosphopantothenoyl-L-cysteine (R04231, EC 6.3.2.5). Catalysed by phosphopantothenoylcysteine decarboxylase / phosphopantothenate---cysteine ligase: dfp (SAPIS_v1c05510).
3. (R)-4'-Phosphopantothenoyl-L-cysteine <=> Pantetheine 4'-phosphate. (R)-4'-Phosphopantothenoyl-L-cysteine <=> Pantetheine 4'-phosphate + CO2 (R03269, EC 4.1.1.36). Catalysed by phosphopantothenoylcysteine decarboxylase / phosphopantothenate---cysteine ligase: dfp.
4. Pantetheine 4'-phosphate <=> Dephospho-CoA. ATP + Pantetheine 4'-phosphate <=> Diphosphate + Dephospho-CoA (R03035, EC 2.7.7.3). Catalysed by pantetheine-phosphate adenylyltransferase: coaD (SAPIS_v1c08880).
5. Dephospho-CoA <=> CoA. ATP + Dephospho-CoA <=> ADP + CoA (R00130, EC 2.7.1.24). Catalysed by dephospho-CoA kinase: coaE (SAPIS_v1c05940).

Phosphate acetyltransferase-acetate kinase pathway, acetyl-CoA => acetate (module M00579, complete in this genome):
1. Acetyl-CoA <=> Acetyl phosphate. Acetyl-CoA + Orthophosphate <=> CoA + Acetyl phosphate (R00230, EC 2.3.1.8). Catalysed by phosphate acetyltransferase: eutD (SAPIS_v1c08870).
2. Acetyl phosphate <=> Acetate. ATP + Acetate <=> ADP + Acetyl phosphate (R00315, EC 2.7.2.1). Catalysed by acetate kinase: ackA (SAPIS_v1c08860).

Reductive pentose phosphate cycle (Calvin cycle) (module M00165, partly present):
1. CO2 + D-Ribulose 1,5-bisphosphate <=> 3-Phospho-D-glycerate. Reaction R00024. No gene is listed for this step.
2. 3-Phospho-D-glycerate <=> 3-Phospho-D-glyceroyl phosphate. Reaction R01512 (pgk), as in step 7 of module M00001.
3. 3-Phospho-D-glyceroyl phosphate <=> D-Glyceraldehyde 3-phosphate. Reaction R01061 (gap), as in step 6 of module M00001.
4. D-Glyceraldehyde 3-phosphate <=> Glycerone phosphate. Reaction R01015 (tpiA), as in step 5 of module M00001.
5. D-Glyceraldehyde 3-phosphate + Glycerone phosphate <=> D-Fructose 1,6-bisphosphate. Reaction R01068 (fbaA), as in step 4 of module M00001.
6. D-Fructose 1,6-bisphosphate <=> D-Fructose 6-phosphate. D-Fructose 1,6-bisphosphate + H2O <=> D-Fructose 6-phosphate + Orthophosphate (R00762, EC 3.1.3.11). Catalysed by fructose-1,6-bisphosphatase II: glpX (SAPIS_v1c02910).
7. D-Fructose 6-phosphate + D-Glyceraldehyde 3-phosphate <=> D-Erythrose 4-phosphate + D-Xylulose 5-phosphate (R01067, EC 2.2.1.1). Catalysed by transketolase: tkt (SAPIS_v1c05700).
8. D-Erythrose 4-phosphate + Glycerone phosphate <=> Sedoheptulose 1,7-bisphosphate. Sedoheptulose 1,7-bisphosphate <=> Glycerone phosphate + D-Erythrose 4-phosphate (R01829, EC 4.1.2.13). Catalysed by fructose-bisphosphate aldolase, class II: fbaA.
9. From the product of step 7: D-Erythrose 4-phosphate + D-Fructose 6-phosphate <=> Sedoheptulose 7-phosphate + D-Glyceraldehyde 3-phosphate. Reaction R08575. No gene is listed for this step.
10. From the product of step 8: Sedoheptulose 1,7-bisphosphate <=> Sedoheptulose 7-phosphate. Reaction R01845. No gene is listed for this step.
11. Sedoheptulose 7-phosphate + D-Glyceraldehyde 3-phosphate <=> D-Ribose 5-phosphate + D-Xylulose 5-phosphate (R01641, EC 2.2.1.1). Catalysed by transketolase: tkt.
12. D-Ribose 5-phosphate <=> D-Ribulose 5-phosphate (R01056, EC 5.3.1.6). Catalysed by ribose 5-phosphate isomerase B: rpiB (SAPIS_v1c00450).
13. From the product of step 11: D-Xylulose 5-phosphate <=> D-Ribulose 5-phosphate. D-Ribulose 5-phosphate <=> D-Xylulose 5-phosphate (R01529, EC 5.1.3.1). Catalysed by ribulose-phosphate 3-epimerase: rpe (SAPIS_v1c08360).
14. D-Ribulose 5-phosphate <=> D-Ribulose 1,5-bisphosphate. Reaction R01523. No gene is listed for this step.

C5 isoprenoid biosynthesis, non-mevalonate pathway (module M00096, partly present):
1. D-Glyceraldehyde 3-phosphate + Pyruvate <=> 1-Deoxy-D-xylulose 5-phosphate. Pyruvate + D-Glyceraldehyde 3-phosphate <=> 1-Deoxy-D-xylulose 5-phosphate + CO2 (R05636, EC 2.2.1.7). Catalysed by 1-deoxy-D-xylulose-5-phosphate synthase: dxs (SAPIS_v1c05880).
2. 1-Deoxy-D-xylulose 5-phosphate <=> 2-C-Methyl-D-erythritol 4-phosphate. 2-C-Methyl-D-erythritol 4-phosphate + NADP+ <=> 1-Deoxy-D-xylulose 5-phosphate + NADPH + H+ (R05688, EC 1.1.1.267). Catalysed by 1-deoxy-D-xylulose-5-phosphate reductoisomerase: dxr (SAPIS_v1c07090).
3. 2-C-Methyl-D-erythritol 4-phosphate <=> 4-(Cytidine 5'-diphospho)-2-C-methyl-D-erythritol. 2-C-Methyl-D-erythritol 4-phosphate + CTP <=> 4-(Cytidine 5'-diphospho)-2-C-methyl-D-erythritol + Diphosphate (R05633, EC 2.7.7.60). Catalysed by 2-C-methyl-D-erythritol 4-phosphate cytidylyltransferase: ispD (SAPIS_v1c00210).
4. 4-(Cytidine 5'-diphospho)-2-C-methyl-D-erythritol <=> 2-Phospho-4-(cytidine 5'-diphospho)-2-C-methyl-D-erythritol. 4-(Cytidine 5'-diphospho)-2-C-methyl-D-erythritol + ATP <=> 2-Phospho-4-(cytidine 5'-diphospho)-2-C-methyl-D-erythritol + ADP (R05634, EC 2.7.1.148). Catalysed by 4-diphosphocytidyl-2-C-methyl-D-erythritol kinase: ispE (SAPIS_v1c09860).
5. 2-Phospho-4-(cytidine 5'-diphospho)-2-C-methyl-D-erythritol <=> 2-C-Methyl-D-erythritol 2,4-cyclodiphosphate. 2-Phospho-4-(cytidine 5'-diphospho)-2-C-methyl-D-erythritol <=> 2-C-Methyl-D-erythritol 2,4-cyclodiphosphate + CMP (R05637, EC 4.6.1.12). Catalysed by 2-C-methyl-D-erythritol 2,4-cyclodiphosphate synthase: ispF (SAPIS_v1c09710).
6. 2-C-Methyl-D-erythritol 2,4-cyclodiphosphate <=> 1-Hydroxy-2-methyl-2-butenyl 4-diphosphate. 2-C-Methyl-D-erythritol 2,4-cyclodiphosphate + 2 Reduced ferredoxin <=> 1-Hydroxy-2-methyl-2-butenyl 4-diphosphate + H2O + 2 Oxidized ferredoxin (R08689, EC 1.17.7.1). Catalysed by (E)-4-hydroxy-3-methylbut-2-enyl-diphosphate synthase: ispG (SAPIS_v1c02830). Alternatively: 1-Hydroxy-2-methyl-2-butenyl 4-diphosphate + H2O + Oxidized flavodoxin <=> 2-C-Methyl-D-erythritol 2,4-cyclodiphosphate + Reduced flavodoxin (R10859, EC 1.17.7.3). Catalysed by (E)-4-hydroxy-3-methylbut-2-enyl-diphosphate synthase: ispG.
7. 1-Hydroxy-2-methyl-2-butenyl 4-diphosphate <=> Isopentenyl diphosphate. 1-Hydroxy-2-methyl-2-butenyl 4-diphosphate + 2 Reduced ferredoxin + 2 H+ <=> Isopentenyl diphosphate + 2 Oxidized ferredoxin + H2O (R05884, EC 1.17.7.4). Catalysed by 4-hydroxy-3-methylbut-2-en-1-yl diphosphate reductase: ispH (SAPIS_v1c06890).
8. Isopentenyl diphosphate <=> Dimethylallyl diphosphate. Reaction R01123. No gene is listed for this step.

Tetrahydrofolate biosynthesis, GTP => THF (module M00126, partly present):
1. GTP <=> Formamidopyrimidine nucleoside triphosphate. GTP + H2O <=> Formamidopyrimidine nucleoside triphosphate (R00428, EC 3.5.4.16). Catalysed by GTP cyclohydrolase I: SAPIS_v1c06900.
2. Formamidopyrimidine nucleoside triphosphate <=> 2,5-Diaminopyrimidine nucleoside triphosphate. Formamidopyrimidine nucleoside triphosphate + H2O <=> 2,5-Diaminopyrimidine nucleoside triphosphate + Formate (R05046, EC 3.5.4.16). Catalysed by GTP cyclohydrolase I: SAPIS_v1c06900.
3. 2,5-Diaminopyrimidine nucleoside triphosphate <=> 2,5-Diamino-6-(5'-triphosphoryl-3',4'-trihydroxy-2'-oxopentyl)-amino-4-oxopyrimidine (R05048, EC 3.5.4.16). Catalysed by GTP cyclohydrolase I: SAPIS_v1c06900.
4. 2,5-Diamino-6-(5'-triphosphoryl-3',4'-trihydroxy-2'-oxopentyl)-amino-4-oxopyrimidine <=> 7,8-Dihydroneopterin 3'-triphosphate. 7,8-Dihydroneopterin 3'-triphosphate + H2O <=> 2,5-Diamino-6-(5'-triphosphoryl-3',4'-trihydroxy-2'-oxopentyl)-amino-4-oxopyrimidine (R04639, EC 3.5.4.16). Catalysed by GTP cyclohydrolase I: SAPIS_v1c06900.
5. 7,8-Dihydroneopterin 3'-triphosphate <=> Dihydroneopterin phosphate. Reaction R04638. No gene is listed for this step.
6. Dihydroneopterin phosphate <=> 7,8-Dihydroneopterin. Reaction R04621. No gene is listed for this step.
7. 7,8-Dihydroneopterin <=> 6-(Hydroxymethyl)-7,8-dihydropterin. Reaction R03504. No gene is listed for this step.
8. 6-(Hydroxymethyl)-7,8-dihydropterin <=> 6-Hydroxymethyl-7,8-dihydropterin diphosphate. Reaction R03503. No gene is listed for this step.
9. From the product of step 7: 6-(Hydroxymethyl)-7,8-dihydropterin <=> Dihydropteroate. Reaction R03066. No gene is listed for this step.
10. From the product of step 8: 6-Hydroxymethyl-7,8-dihydropterin diphosphate <=> Dihydropteroate. Reaction R03067. No gene is listed for this step.
11. Dihydropteroate <=> Dihydrofolate. ATP + Dihydropteroate + L-Glutamate <=> ADP + Orthophosphate + Dihydrofolate (R02237, EC 6.3.2.12, 6.3.2.17). Catalysed by dihydrofolate synthase / folylpolyglutamate synthase: folC (SAPIS_v1c00610).
12. Dihydrofolate <=> Tetrahydrofolate. Tetrahydrofolate + NAD+ <=> Dihydrofolate + NADH + H+ (R00936, EC 1.5.1.3). Catalysed by dihydrofolate reductase: dfrA (SAPIS_v1c07230). Alternatively: Tetrahydrofolate + NADP+ <=> Dihydrofolate + NADPH + H+ (R00939, EC 1.5.1.3). Catalysed by dihydrofolate reductase: dfrA.

Guanine ribonucleotide biosynthesis, IMP => GDP,GTP (module M00050, partly present):
1. IMP <=> Xanthosine 5'-phosphate. IMP + NAD+ + H2O <=> Xanthosine 5'-phosphate + NADH + H+ (R01130, EC 1.1.1.205). Catalysed by IMP dehydrogenase: guaB (SAPIS_v1c01520).
2. Xanthosine 5'-phosphate <=> GMP. ATP + Xanthosine 5'-phosphate + Ammonia <=> AMP + Diphosphate + GMP (R01230, EC 6.3.5.2). Catalysed by GMP synthase (glutamine-hydrolysing): guaA (SAPIS_v1c01510). Alternatively: ATP + Xanthosine 5'-phosphate + L-Glutamine + H2O <=> AMP + Diphosphate + GMP + L-Glutamate (R01231, EC 6.3.5.2). Catalysed by GMP synthase (glutamine-hydrolysing): guaA.
3. GMP <=> GDP. ATP + GMP <=> ADP + GDP (R00332, EC 2.7.4.8). Catalysed by guanylate kinase: gmk (SAPIS_v1c08420).
4. GDP <=> GTP. Reaction R00330. No gene is listed for this step.

Deoxyribonucleotide biosynthesis, ADP/GDP/CDP/UDP => dATP/dGTP/dCTP/dUTP (module M00053, partly present):
1. ADP <=> dADP. dADP + Thioredoxin disulfide + H2O <=> Thioredoxin + ADP (R02017, EC 1.17.4.1). Catalysed by ribonucleoside-diphosphate reductase alpha chain: nrdE (SAPIS_v1c09300); ribonucleoside-diphosphate reductase beta chain: nrdF (SAPIS_v1c09320).
2. dADP <=> dATP. Reaction R01137. No gene is listed for this step.
3. New starting compound: GDP <=> dGDP. dGDP + Thioredoxin disulfide + H2O <=> GDP + Thioredoxin (R02019, EC 1.17.4.1). Catalysed by ribonucleoside-diphosphate reductase alpha chain: nrdE; ribonucleoside-diphosphate reductase beta chain: nrdF.
4. dGDP <=> dGTP. Reaction R01857. No gene is listed for this step.
5. New starting compound: CDP <=> dCDP. dCDP + Thioredoxin disulfide + H2O <=> Thioredoxin + CDP (R02024, EC 1.17.4.1). Catalysed by ribonucleoside-diphosphate reductase alpha chain: nrdE; ribonucleoside-diphosphate reductase beta chain: nrdF.
6. dCDP <=> dCTP. Reaction R02326. No gene is listed for this step.
7. New starting compound: UDP <=> dUDP. dUDP + Thioredoxin disulfide + H2O <=> Thioredoxin + UDP (R02018, EC 1.17.4.1). Catalysed by ribonucleoside-diphosphate reductase alpha chain: nrdE; ribonucleoside-diphosphate reductase beta chain: nrdF.
8. dUDP <=> dUTP. Reaction R02331. No gene is listed for this step.

Glucuronate degradation, glucuronate => pyruvate + glyceraldehyde-3P (module M00061, partly present):
1. D-Glucuronate <=> D-Fructuronate (R01482, EC 5.3.1.12). Catalysed by glucuronate isomerase: uxaC (SAPIS_v1c04420).
2. D-Fructuronate <=> D-Mannonate. Reaction R02454. No gene is listed for this step.
3. D-Mannonate <=> 2-Dehydro-3-deoxy-D-gluconate. D-Mannonate <=> 2-Dehydro-3-deoxy-D-gluconate + H2O (R05606, EC 4.2.1.8). Catalysed by mannonate dehydratase: uxuA (SAPIS_v1c04440).
4. 2-Dehydro-3-deoxy-D-gluconate <=> 2-Dehydro-3-deoxy-6-phospho-D-gluconate. ATP + 2-Dehydro-3-deoxy-D-gluconate <=> ADP + 2-Dehydro-3-deoxy-6-phospho-D-gluconate (R01541, EC 2.7.1.45). Catalysed by 2-dehydro-3-deoxygluconokinase: kdgK (SAPIS_v1c04370).
5. 2-Dehydro-3-deoxy-6-phospho-D-gluconate <=> Pyruvate + D-Glyceraldehyde 3-phosphate. 2-Dehydro-3-deoxy-6-phospho-D-gluconate <=> D-Glyceraldehyde 3-phosphate + Pyruvate (R05605, EC 4.1.2.14). Catalysed by 2-dehydro-3-deoxyphosphogluconate aldolase / (4S)-4-hydroxy-2-oxoglutarate aldolase: kdgA (SAPIS_v1c04380).

Adenine ribonucleotide biosynthesis, IMP => ADP,ATP (module M00049, partly present):
1. IMP <=> N6-(1,2-Dicarboxyethyl)-AMP. GTP + IMP + L-Aspartate <=> GDP + Orthophosphate + N6-(1,2-Dicarboxyethyl)-AMP (R01135, EC 6.3.4.4). Catalysed by adenylosuccinate synthase: purA (SAPIS_v1c09820).
2. N6-(1,2-Dicarboxyethyl)-AMP <=> AMP. N6-(1,2-Dicarboxyethyl)-AMP <=> Fumarate + AMP (R01083, EC 4.3.2.2). Catalysed by adenylosuccinate lyase: purB (SAPIS_v1c09810).
3. AMP <=> ADP. ATP + AMP <=> 2 ADP (R00127, EC 2.7.4.3). Catalysed by adenylate kinase: adk (SAPIS_v1c09080).
4. ADP <=> ATP. Reaction R00331. No gene is listed for this step.

Pyrimidine ribonucleotide biosynthesis, UMP => UDP/UTP,CDP/CTP (module M00052, partly present):
1. UMP <=> UDP. ATP + UMP <=> ADP + UDP (R00158, EC 2.7.4.22). Catalysed by uridylate kinase: pyrH (SAPIS_v1c02730).
2. UDP <=> UTP. Reaction R00156. No gene is listed for this step.
3. UTP <=> CTP. ATP + UTP + Ammonia <=> ADP + Orthophosphate + CTP (R00571, EC 6.3.4.2). Catalysed by CTP synthase: pyrG (SAPIS_v1c09670). Alternatively: ATP + UTP + L-Glutamine + H2O <=> ADP + Orthophosphate + CTP + L-Glutamate (R00573, EC 6.3.4.2). Catalysed by CTP synthase: pyrG.
4. CTP <=> CDP. Reaction R00570. No gene is listed for this step.

C1-unit interconversion, prokaryotes (module M00140, partly present):
1. Tetrahydrofolate <=> 5,10-Methylenetetrahydrofolate. Reaction R00945. No gene is listed for this step.
2. 5,10-Methylenetetrahydrofolate <=> 5,10-Methenyltetrahydrofolate. 5,10-Methylenetetrahydrofolate + NADP+ <=> 5,10-Methenyltetrahydrofolate + NADPH (R01220, EC 1.5.1.5). Catalysed by methylenetetrahydrofolate dehydrogenase (NADP+) / methenyltetrahydrofolate cyclohydrolase: folD (SAPIS_v1c01350).
3. 5,10-Methenyltetrahydrofolate <=> 10-Formyltetrahydrofolate. 5,10-Methenyltetrahydrofolate + H2O <=> 10-Formyltetrahydrofolate + H+ (R01655, EC 3.5.4.9). Catalysed by methylenetetrahydrofolate dehydrogenase (NADP+) / methenyltetrahydrofolate cyclohydrolase: folD.
4. 10-Formyltetrahydrofolate <=> Tetrahydrofolate. Tetrahydrofolate + Formate + ATP <=> ADP + Orthophosphate + 10-Formyltetrahydrofolate (R00943, EC 6.3.4.3). Catalysed by formate--tetrahydrofolate ligase: fhs (SAPIS_v1c01380).

Pyrimidine deoxyribonucleotide biosynthesis, UDP => dTTP (module M00938, partly present):
1. UDP <=> dUDP. Reaction R02018 (nrdE, nrdF), as in step 7 of module M00053.
2. dUDP <=> dUTP. Reaction R02331. No gene is listed for this step.
3. dUTP <=> dUMP. Reaction R02100. No gene is listed for this step.
4. dUMP <=> dTMP. dUMP + 5,10-Methylenetetrahydrofolate <=> Dihydrofolate + dTMP (R02101, EC 2.1.1.45). Catalysed by thymidylate synthase: thyA (SAPIS_v1c07240).
5. dTMP <=> dTDP. ATP + dTMP <=> ADP + dTDP (R02094, EC 2.7.4.9). Catalysed by dTMP kinase: tmk (SAPIS_v1c00100).
6. dTDP <=> dTTP. Reaction R02093. No gene is listed for this step.

Methionine degradation (module M00035, partly present):
1. L-Methionine <=> S-Adenosyl-L-methionine. Orthophosphate + Diphosphate + S-Adenosyl-L-methionine <=> ATP + L-Methionine + H2O (R00177, EC 2.5.1.6). Catalysed by S-adenosylmethionine synthetase: metK (SAPIS_v1c01530).
2. S-Adenosyl-L-methionine <=> S-Adenosyl-L-homocysteine. S-Adenosyl-L-methionine + DNA cytosine <=> S-Adenosyl-L-homocysteine + 5-Methylcytosine in DNA (R04858, EC 2.1.1.37). Catalysed by DNA (cytosine-5)-methyltransferase 1: ydiP (SAPIS_v1c06810).
3. S-Adenosyl-L-homocysteine <=> L-Homocysteine. Reaction R00192. No gene is listed for this step.
4. L-Serine + L-Homocysteine <=> L-Cystathionine. Reaction R01290. No gene is listed for this step.

Further reactions:
  Acetaldehyde <=> Acetyl-CoA. Acetaldehyde + CoA + NAD+ <=> Acetyl-CoA + NADH + H+ (R00228, EC 1.2.1.10). Catalysed by acetaldehyde dehydrogenase / alcohol dehydrogenase: adhE (SAPIS_v1c08910).
  5'-Methylthioadenosine <=> 5-Methylthio-D-ribose. 5'-Methylthioadenosine + H2O <=> Adenine + 5-Methylthio-D-ribose (R01401, EC 3.2.2.9). Catalysed by adenosylhomocysteine nucleosidase: mtn (SAPIS_v1c06840).
  1-(5'-Phosphoribosyl)-5-amino-4-(N-succinocarboxamide)-imidazole <=> 1-(5'-Phosphoribosyl)-5-amino-4-imidazolecarboxamide. 1-(5'-Phosphoribosyl)-5-amino-4-(N-succinocarboxamide)-imidazole <=> Fumarate + 1-(5'-Phosphoribosyl)-5-amino-4-imidazolecarboxamide (R04559, EC 4.3.2.2). Catalysed by adenylosuccinate lyase: purB.
  alpha-D-Glucose 6-phosphate <=> beta-D-Glucose 6-phosphate (R02739, EC 5.3.1.9). Catalysed by glucose-6-phosphate isomerase: pgi.
  L-Glutamate <=> L-Glutamyl-tRNA(Glu). tRNA(Glu) + L-Glutamate + ATP <=> L-Glutamyl-tRNA(Glu) + Diphosphate + AMP (R05578, EC 6.1.1.24). Catalysed by nondiscriminating glutamyl-tRNA synthetase: gltX (SAPIS_v1c09700).
  Glycine <=> Ammonia. Glycine + Tetrahydrofolate + NAD+ <=> 5,10-Methylenetetrahydrofolate + Ammonia + CO2 + NADH + H+ (R01221, EC 1.4.1.27). Catalysed by dihydrolipoyl dehydrogenase: pdhD (SAPIS_v1c09370).
  Uridine <=> alpha-D-Ribose 1-phosphate. Uridine + Orthophosphate <=> Uracil + alpha-D-Ribose 1-phosphate (R01876, EC 2.4.2.2). Catalysed by pyrimidine-nucleoside phosphorylase: deoA (SAPIS_v1c07210).
  Guanosine <=> alpha-D-Ribose 1-phosphate. Guanosine + Orthophosphate <=> Guanine + alpha-D-Ribose 1-phosphate (R02147, EC 2.4.2.1). Catalysed by purine-nucleoside phosphorylase: deoD (SAPIS_v1c00860).
  5-Amino-6-(5'-phospho-D-ribitylamino)uracil <=> 5-Amino-6-(1-D-ribitylamino)uracil. 5-Amino-6-(5'-phospho-D-ribitylamino)uracil + H2O <=> 5-Amino-6-(1-D-ribitylamino)uracil + Orthophosphate (R07280, EC 3.1.3.104). Catalysed by 5-amino-6-(5-phospho-D-ribitylamino)uracil phosphatase: yitU (SAPIS_v1c09420).
  Riboflavin <=> FMN. ATP + Riboflavin <=> ADP + FMN (R00549, EC 2.7.1.26). Catalysed by riboflavin kinase / FMN adenylyltransferase: ribC (SAPIS_v1c03990), ribC_ribF (SAPIS_v1c05760).
  FMN <=> FAD. ATP + FMN <=> Diphosphate + FAD (R00161, EC 2.7.7.2). Catalysed by riboflavin kinase / FMN adenylyltransferase: ribC, ribC_ribF.
  Adenylyl-[sulfur-carrier protein] <=> Thiocarboxy-[sulfur-carrier protein]. [Enzyme]-S-sulfanylcysteine + Adenylyl-[sulfur-carrier protein] + Reduced acceptor <=> AMP + Thiocarboxy-[sulfur-carrier protein] + [Enzyme]-cysteine + Acceptor (R07461, EC 2.8.1.4). Catalysed by tRNA uracil 4-sulfurtransferase: thiI (SAPIS_v1c08600).
  N-Succinyl-LL-2,6-diaminoheptanedioate <=> LL-2,6-Diaminoheptanedioate. N-Succinyl-LL-2,6-diaminoheptanedioate + H2O <=> Succinate + LL-2,6-Diaminoheptanedioate (R02734, EC 3.5.1.18). Catalysed by succinyl-diaminopimelate desuccinylase: ytjP (SAPIS_v1c02580).
  Nicotinate D-ribonucleotide <=> Deamino-NAD+. ATP + Nicotinate D-ribonucleotide <=> Diphosphate + Deamino-NAD+ (R03005, EC 2.7.7.18). Catalysed by nicotinate-nucleotide adenylyltransferase: nadD (SAPIS_v1c06850).
  Deamino-NAD+ <=> NAD+. ATP + Deamino-NAD+ + Ammonia <=> AMP + Diphosphate + NAD+ (R00189, EC 6.3.1.5). Catalysed by NAD+ synthase: nadE (SAPIS_v1c03390).
  Enzyme N6-(dihydrolipoyl)lysine <=> Enzyme N6-(lipoyl)lysine. Enzyme N6-(dihydrolipoyl)lysine + NAD+ <=> Enzyme N6-(lipoyl)lysine + NADH + H+ (R07618, EC 1.8.1.4). Catalysed by dihydrolipoyl dehydrogenase: pdhD.
  D-Fructose 6-phosphate <=> D-Mannose 6-phosphate. D-Mannose 6-phosphate <=> D-Fructose 6-phosphate (R00772, EC 5.3.1.8). Catalysed by mannose-6-phosphate isomerase: manA (SAPIS_v1c00890).
  Anthraniloyl-CoA <=> 2-Methylquinolin-4-ol. Anthraniloyl-CoA + 2 Malonyl-CoA <=> 2-Methylquinolin-4-ol + 3 CO2 + 3 CoA (R12049, EC 2.3.1.-). Catalysed by acyl carrier protein: SAPIS_v1c08770.
  D-Glyceraldehyde 3-phosphate <=> 3-Phospho-D-glycerate. D-Glyceraldehyde 3-phosphate + NADP+ + H2O <=> 3-Phospho-D-glycerate + NADPH + H+ (R01058, EC 1.2.1.9). Catalysed by glyceraldehyde-3-phosphate dehydrogenase (NADP+): gapN (SAPIS_v1c07600).
  Inosine <=> Hypoxanthine. Inosine + Orthophosphate <=> Hypoxanthine + alpha-D-Ribose 1-phosphate (R01863, EC 2.4.2.1). Catalysed by purine-nucleoside phosphorylase: deoD.
  Thiamin monophosphate <=> Thiamine. Thiamin monophosphate + H2O <=> Thiamine + Orthophosphate (R02135, EC 3.1.3.100). Catalysed by ribosome biogenesis GTPase / thiamine phosphate phosphatase: engC (SAPIS_v1c08370).
  Thiamine <=> Thiamin diphosphate. ATP + Thiamine <=> AMP + Thiamin diphosphate (R00619, EC 2.7.6.2). Catalysed by thiamine pyrophosphokinase: thiN (SAPIS_v1c08350).
  L-Threonine <=> 2-Oxobutanoate. L-Threonine <=> 2-Oxobutanoate + Ammonia (R00996, EC 4.3.1.19). Catalysed by threonine dehydratase: SAPIS_v1c05560.
  S-Adenosyl-L-homocysteine <=> S-Ribosyl-L-homocysteine. S-Adenosyl-L-homocysteine + H2O <=> S-Ribosyl-L-homocysteine + Adenine (R00194, EC 3.2.2.9). Catalysed by adenosylhomocysteine nucleosidase: mtn.
  Ammonia <=> L-Glutamine. ATP + L-Glutamate + Ammonia <=> ADP + Orthophosphate + L-Glutamine (R00253, EC 6.3.1.2). Catalysed by glutamine synthetase: glnA (SAPIS_v1c06780).
  Carbamoyl phosphate <=> L-Citrulline. Carbamoyl phosphate + L-Ornithine <=> Orthophosphate + L-Citrulline (R01398, EC 2.1.3.3). Catalysed by ornithine carbamoyltransferase: arcB (SAPIS_v1c02270).
  Ascorbate <=> L-Ascorbate 6-phosphate. Protein N(pi)-phospho-L-histidine + Ascorbate <=> Protein histidine + L-Ascorbate 6-phosphate (R07671, EC 2.7.1.194). Catalysed by ascorbate PTS system EIIC component: ulaA (SAPIS_v1c04390).
  D-Galacturonate <=> D-Tagaturonate (R01983, EC 5.3.1.12). Catalysed by glucuronate isomerase: uxaC.
  L-Serine <=> Pyruvate. L-Serine <=> Pyruvate + Ammonia (R00220, EC 4.3.1.19). Catalysed by threonine dehydratase: SAPIS_v1c05560.
  (S)-1-Pyrroline-5-carboxylate <=> L-Proline. L-Proline + NADP+ <=> (S)-1-Pyrroline-5-carboxylate + NADPH + H+ (R01251, EC 1.5.1.2). Catalysed by pyrroline-5-carboxylate reductase: SAPIS_v1c09000.
  Dihydrolipoylprotein <=> Lipoylprotein. Dihydrolipoylprotein + NAD+ <=> Lipoylprotein + NADH + H+ (R03815, EC 1.8.1.4). Catalysed by dihydrolipoyl dehydrogenase: pdhD.
  1-Acyl-sn-glycerol 3-phosphate <=> Phosphatidate. Phosphatidate + CoA <=> 1-Acyl-sn-glycerol 3-phosphate + Acyl-CoA (R02241, EC 2.3.1.51). Catalysed by 1-acyl-sn-glycerol-3-phosphate acyltransferase: plsC (SAPIS_v1c07220).
  (S)-1-Pyrroline-5-carboxylate <=> L-Proline. L-Proline + NAD+ <=> (S)-1-Pyrroline-5-carboxylate + NADH + H+ (R01248, EC 1.5.1.2). Catalysed by pyrroline-5-carboxylate reductase: SAPIS_v1c09000.
  alpha-D-Glucose 6-phosphate <=> D-Glucose 1-phosphate. D-Glucose 1-phosphate <=> alpha-D-Glucose 6-phosphate (R00959, EC 5.4.2.2). Catalysed by phosphoglucomutase: manB (SAPIS_v1c03230).
  Phosphatidate <=> CDP-diacylglycerol. CTP + Phosphatidate <=> Diphosphate + CDP-diacylglycerol (R01799, EC 2.7.7.41). Catalysed by phosphatidate cytidylyltransferase: cdsA (SAPIS_v1c07100).
  D-Glucose 1-phosphate <=> D-Glucose 6-phosphate (R08639, EC 5.4.2.2). Catalysed by phosphoglucomutase: manB.
  D-Ribose 5-phosphate <=> 5-Phospho-alpha-D-ribose 1-diphosphate. ATP + D-Ribose 5-phosphate <=> AMP + 5-Phospho-alpha-D-ribose 1-diphosphate (R01049, EC 2.7.6.1). Catalysed by ribose-phosphate pyrophosphokinase: prs (SAPIS_v1c09840).
  2-Oxoadipate <=> Glutaryl-CoA. 2-Oxoadipate + CoA + NAD+ <=> Glutaryl-CoA + CO2 + NADH + H+ (R01933, EC 1.2.1.-). Catalysed by dihydrolipoyl dehydrogenase: pdhD.
  Octanoic acid <=> [Lipoyl-carrier protein E2]-N6-octanoyl-L-lysine. ATP + Octanoic acid + Lipoyl-carrier protein E2 <=> [Lipoyl-carrier protein E2]-N6-octanoyl-L-lysine + AMP + Diphosphate (R12429, EC 6.3.1.20). Catalysed by lipoate---protein ligase: lplA (SAPIS_v1c09410).
  CoA <=> Acyl-carrier protein. CoA + Apo-[acyl-carrier protein] <=> Adenosine 3',5'-bisphosphate + Acyl-carrier protein (R01625, EC 2.7.8.7). Catalysed by holo-[acyl-carrier protein] synthase: acpS (SAPIS_v1c07250).
  Propanoyl-CoA <=> Propanoyl phosphate. Propanoyl-CoA + Orthophosphate <=> Propanoyl phosphate + CoA (R00921, EC 2.3.1.8). Catalysed by phosphate acetyltransferase: eutD.
  Ammonia <=> Carbamoyl phosphate. ATP + Ammonia + HCO3- <=> ADP + Carbamoyl phosphate + H2O (R00150, EC 2.7.2.2). Catalysed by carbamate kinase: arcC (SAPIS_v1c02290).
  Pyruvate <=> Acetyl-CoA. Pyruvate + CoA + NAD+ <=> Acetyl-CoA + CO2 + NADH + H+ (R00209, EC 1.2.1.104). Catalysed by pyruvate dehydrogenase E1 component subunit alpha: pdhA (SAPIS_v1c09400); pyruvate dehydrogenase E1 component subunit beta: pdhB (SAPIS_v1c09390); dihydrolipoyl dehydrogenase: pdhD; pyruvate dehydrogenase E2 component (dihydrolipoyllysine-residue acetyltransferase): pdhC (SAPIS_v1c09380).
  Pyruvate <=> Acetyl-CoA. Acetyl-CoA + Formate <=> CoA + Pyruvate (R00212, EC 2.3.1.54). Catalysed by formate C-acetyltransferase: pflD (SAPIS_v1c00960).
  Pyruvate <=> (S)-Lactate. (S)-Lactate + NAD+ <=> Pyruvate + NADH + H+ (R00703, EC 1.1.1.27). Catalysed by L-lactate dehydrogenase: ldh (SAPIS_v1c00750).
